miBC2022_Pumilibacter_muris_CLA_AA_M08-draft (thh32/MiMiC2): acrylate degradation II
Organism: an organism or community that the file does not name
3 reactions and 1 gene.

1. Propanoate:CoA ligase (AMP-forming), EC 6.2.1.17
   ATP + CoA + Propionate => H+ + AMP + PPi + Propionyl-CoA  (cytosol)
   Genes: NODE_11_length_57146_cov_369.013037_50611_49013

2. ATP:propanoate adenylyltransferase, EC 6.2.1.17
   ATP + Propionate => PPi + Propionyladenylate  (cytosol)
   Genes: NODE_11_length_57146_cov_369.013037_50611_49013

3. Propionyladenylate:CoA propionyltransferase, EC 6.2.1.17
   CoA + Propionyladenylate => H+ + AMP + Propionyl-CoA  (cytosol)
   Genes: NODE_11_length_57146_cov_369.013037_50611_49013